Lactobacillus delbrueckii subsp. bulgaricus ATCC BAA-365 (Tjmoutinho/Lactobacillus): Glyoxylate and dicarboxylate metabolism
Organism: Lactobacillus delbrueckii subsp. bulgaricus
4 reactions and 4 genes.
The model file names no subsystems; reactions are grouped by the subsystem or pathway that their identifiers have in BiGG, VMH, KEGG or MetaCyc, so a group may be only a fragment of its pathway.

- NAD + Glycine + Tetrahydrofolate <-> NADH + CO2 + NH3 + 5-10-Methylenetetrahydrofolate in the cytosol. glycine synthase (EC 1.4.4.2, 1.8.1.4, 2.1.2.10), encoded by 321956_._7_._peg_._1310.
- H2O + 2-Phosphoglycolate -> Phosphate + Glycolate in the cytosol. 2-Phosphoglycolate phosphohydrolase (EC 3.1.3.18), encoded by 321956_._7_._peg_._1048.
- NADP + Glycolate <-> NADPH + Glyoxalate + H+ in the cytosol. Glycolate:NADP+ oxidoreductase (EC 1.1.1.26, 1.1.1.79), encoded by (321956_._7_._peg_._740 or 321956_._7_._peg_._741) and (321956_._7_._peg_._740 or 321956_._7_._peg_._741).
- NAD + Glycolate <-> NADH + Glyoxalate + H+ in the cytosol. Glycolate:NAD+ oxidoreductase (EC 1.1.1.26, 1.1.1.29, 1.1.99.14), encoded by ((321956_._7_._peg_._740 or 321956_._7_._peg_._741) and (321956_._7_._peg_._740 or 321956_._7_._peg_._741)) or (321956_._7_._peg_._740 or 321956_._7_._peg_._741).

Genes: 321956_._7_._peg_._740, 321956_._7_._peg_._741, 321956_._7_._peg_._1310, 321956_._7_._peg_._1048